One subsystem of AAA028P02Balanced (celawson87/reverseEcology), a genome-scale metabolic model of an organism or community that the file does not name: 19 reactions and 2 genes.

- H2O [cytoplasm] + ATP [cytoplasm] + met-L-ala-L [extracellular] => H+ [cytoplasm] + met-L-ala-L [cytoplasm] + Phosphate [cytoplasm] + ADP [cytoplasm]. Dipeptide transport via ABC system (met-ala) (EC 3.A.1.5.-), encoded by AAA028P02_AnnotatedGenome.CDS.1881 or AAA028P02_AnnotatedGenome.CDS.1883.
- H2O [cytoplasm] + ATP [cytoplasm] + Ala-Leu [extracellular] => H+ [cytoplasm] + Phosphate [cytoplasm] + ADP [cytoplasm] + Ala-Leu [cytoplasm]. Dipeptide transport via ABC system (ala-leu) (EC 3.6.3.23, 3.A.1.5.-), encoded by AAA028P02_AnnotatedGenome.CDS.1881 or AAA028P02_AnnotatedGenome.CDS.1883.
- H2O [cytoplasm] + ATP [cytoplasm] + Gly-Cys [extracellular] => H+ [cytoplasm] + Phosphate [cytoplasm] + ADP [cytoplasm] + Gly-Cys [cytoplasm]. Gly-Cys ABC transporters (EC 3.A.1.5.-), encoded by AAA028P02_AnnotatedGenome.CDS.1881 or AAA028P02_AnnotatedGenome.CDS.1883.
- H2O [cytoplasm] + ATP [cytoplasm] + Gly-Tyr [extracellular] => H+ [cytoplasm] + Phosphate [cytoplasm] + ADP [cytoplasm] + Gly-Tyr [cytoplasm]. Gly-Try ABC transporters (EC 3.A.1.5.-), encoded by AAA028P02_AnnotatedGenome.CDS.1881 or AAA028P02_AnnotatedGenome.CDS.1883.
- H2O [cytoplasm] + ATP [cytoplasm] + Cys-Gly [extracellular] => H+ [cytoplasm] + Phosphate [cytoplasm] + ADP [cytoplasm] + Cys-Gly [cytoplasm]. Dipeptide transport via ABC system (cgly) (EC 3.6.3.23, 3.A.1.5.-), encoded by AAA028P02_AnnotatedGenome.CDS.1881 or AAA028P02_AnnotatedGenome.CDS.1883.
- H2O [cytoplasm] + ATP [cytoplasm] + ala-L-glu-L [extracellular] => H+ [cytoplasm] + Phosphate [cytoplasm] + ADP [cytoplasm] + ala-L-glu-L [cytoplasm]. Dipeptide transport via ABC system (ala-glu) (EC 3.A.1.5.-), encoded by AAA028P02_AnnotatedGenome.CDS.1881 or AAA028P02_AnnotatedGenome.CDS.1883.
- H2O [cytoplasm] + ATP [cytoplasm] + gly-asp-L [extracellular] => H+ [cytoplasm] + Phosphate [cytoplasm] + ADP [cytoplasm] + gly-asp-L [cytoplasm]. Dipeptide transport via ABC system (gly-asp) (EC 3.6.3.23), encoded by AAA028P02_AnnotatedGenome.CDS.1881 or AAA028P02_AnnotatedGenome.CDS.1883.
- H2O [cytoplasm] + ATP [cytoplasm] + Ala-His [extracellular] => H+ [cytoplasm] + Phosphate [cytoplasm] + ADP [cytoplasm] + Ala-His [cytoplasm]. Dipeptide transport via ABC system (ala-his) (EC 3.6.3.23, 3.A.1.5.-), encoded by AAA028P02_AnnotatedGenome.CDS.1881 or AAA028P02_AnnotatedGenome.CDS.1883.
- H2O [cytoplasm] + ATP [cytoplasm] + Gly-Leu [extracellular] => H+ [cytoplasm] + Phosphate [cytoplasm] + ADP [cytoplasm] + Gly-Leu [cytoplasm]. Gly-Leu ABC transporters (EC 3.A.1.5.-), encoded by AAA028P02_AnnotatedGenome.CDS.1881 or AAA028P02_AnnotatedGenome.CDS.1883.
- H2O [cytoplasm] + ATP [cytoplasm] + ala-L-asp-L [extracellular] => H+ [cytoplasm] + Phosphate [cytoplasm] + ADP [cytoplasm] + ala-L-asp-L [cytoplasm]. Dipeptide transport via ABC system (ala-asp) (EC 3.6.3.23, 3.A.1.5.-), encoded by AAA028P02_AnnotatedGenome.CDS.1881 or AAA028P02_AnnotatedGenome.CDS.1883.
- H2O [cytoplasm] + ATP [cytoplasm] + Ala-Gln [extracellular] => H+ [cytoplasm] + Phosphate [cytoplasm] + ADP [cytoplasm] + Ala-Gln [cytoplasm]. Dipeptide transport via ABC system (ala-gln) (EC 3.6.3.23, 3.A.1.5.-), encoded by AAA028P02_AnnotatedGenome.CDS.1881 or AAA028P02_AnnotatedGenome.CDS.1883.
- H2O [cytoplasm] + ATP [cytoplasm] + gly-glu-L [extracellular] => H+ [cytoplasm] + Phosphate [cytoplasm] + ADP [cytoplasm] + gly-glu-L [cytoplasm]. Dipeptide transport via ABC system (gly-glu), encoded by AAA028P02_AnnotatedGenome.CDS.1881 or AAA028P02_AnnotatedGenome.CDS.1883.
- H2O [cytoplasm] + ATP [cytoplasm] + Gly-Gln [extracellular] => H+ [cytoplasm] + Phosphate [cytoplasm] + ADP [cytoplasm] + Gly-Gln [cytoplasm]. Dipeptide transport via ABC system (gly-gln) (EC 3.6.3.23, 3.A.1.5.-), encoded by AAA028P02_AnnotatedGenome.CDS.1881 or AAA028P02_AnnotatedGenome.CDS.1883.
- H2O [cytoplasm] + ATP [cytoplasm] + gly-asn-L [extracellular] => H+ [cytoplasm] + Phosphate [cytoplasm] + ADP [cytoplasm] + gly-asn-L [cytoplasm]. Dipeptide transport via ABC system (gly-asn) (EC 3.A.1.5.-), encoded by AAA028P02_AnnotatedGenome.CDS.1881 or AAA028P02_AnnotatedGenome.CDS.1883.
- H2O [cytoplasm] + ATP [cytoplasm] + L-alanylglycine [extracellular] => H+ [cytoplasm] + Phosphate [cytoplasm] + ADP [cytoplasm] + L-alanylglycine [cytoplasm]. Dipeptide transport via ABC system (ala-gly) (EC 3.6.3.23, 3.A.1.5.-), encoded by AAA028P02_AnnotatedGenome.CDS.1881 or AAA028P02_AnnotatedGenome.CDS.1883.
- H2O [cytoplasm] + ATP [cytoplasm] + Gly-Met [extracellular] => H+ [cytoplasm] + Phosphate [cytoplasm] + ADP [cytoplasm] + Gly-Met [cytoplasm]. Dipeptide transport via ABC system (gly-met) (EC 3.6.3.23, 3.A.1.5.-), encoded by AAA028P02_AnnotatedGenome.CDS.1881 or AAA028P02_AnnotatedGenome.CDS.1883.
- H2O [cytoplasm] + ATP [cytoplasm] + Gly-Phe [extracellular] => H+ [cytoplasm] + Phosphate [cytoplasm] + ADP [cytoplasm] + Gly-Phe [cytoplasm]. Gly-Phe ABC transporters (EC 3.A.1.5.-), encoded by AAA028P02_AnnotatedGenome.CDS.1881 or AAA028P02_AnnotatedGenome.CDS.1883.
- H2O [cytoplasm] + ATP [cytoplasm] + ala-L-Thr-L [extracellular] => H+ [cytoplasm] + ala-L-Thr-L [cytoplasm] + Phosphate [cytoplasm] + ADP [cytoplasm]. Dipeptide transport via ABC system (ala-thr) (EC 3.A.1.5.-), encoded by AAA028P02_AnnotatedGenome.CDS.1881 or AAA028P02_AnnotatedGenome.CDS.1883.
- H2O [cytoplasm] + ATP [cytoplasm] + gly-pro-L [extracellular] => H+ [cytoplasm] + Phosphate [cytoplasm] + ADP [cytoplasm] + gly-pro-L [cytoplasm]. Dipeptide transport via ABC system (gly-pro-L) (EC 3.A.1.5.-), encoded by AAA028P02_AnnotatedGenome.CDS.1881 or AAA028P02_AnnotatedGenome.CDS.1883.

Genes: AAA028P02_AnnotatedGenome.CDS.1881, AAA028P02_AnnotatedGenome.CDS.1883

Subsystem: ABC transporter dipeptide (TC 3.A.1.5.2)